Model Exported from COBRA Toolbox (hongzhonglu/yeast_GEM_multi_omics_analysis): Ubiquinone and other terpenoid-quinone biosynthesis
Organism: Saccharomyces cerevisiae S288C
5 reactions and 2 genes.

1. 4-hydroxybenzoate formation (r_0070)
   4-hydroxybenzoyl-CoA + H2O => 4-hydroxybenzoate + coenzyme A + H+  (cytoplasm)

2. hydroxybenzoate octaprenyltransferase (r_0555)
   4-hydroxybenzoate + hexaprenyl diphosphate => 3-hexaprenyl-4-hydroxybenzoic acid + diphosphate  (cytoplasm)
   Genes: COQ2

3. geranylgeranyltranstransferase (r_0461)
   geranylgeranyl diphosphate + isopentenyl diphosphate => diphosphate + pentaprenyl diphosphate  (cytoplasm)

4. chorismate pyruvate lyase (r_1685)
   chorismate => 4-hydroxybenzoate + pyruvate  (cytoplasm)

5. NADPH2:quinone oxidoreductase (r_4158)
   H+ + NADPH + 2 quinone <=> NADP(+) + 2 1,4-benzosemiquinone  (cytoplasm)
   Genes: ZTA1
   Note: added after new annotation (PR #142)